One subsystem of Path2Models BMID000000141298, a genome-scale metabolic model of Prochlorococcus marinus (strain MIT 9215): 14 reactions and 17 genes.
The model assigns no subsystems; reactions are grouped by the KEGG pathway of their KEGG reaction, so a group may be only a fragment of its pathway. Arrows are two-way because the pipeline did not curate directions.

- D-fructofuranose 1,6-bisphosphate(4-) <-> D-glyceraldehyde 3-phosphate + glycerone phosphate in the intracellular. D-fructose-1,6-bisphosphate D-glyceraldehyde-3-phosphate-lyase (glycerone-phosphate-forming) (EC 4.1.2.13), encoded by P9215_08761.
- H2O + D-fructofuranose 1,6-bisphosphate(4-) <-> beta-D-fructofuranose 6-phosphate(2-) + phosphate in the intracellular. D-Fructose-1,6-bisphosphate 1-phosphohydrolase (EC 3.1.3.11), encoded by P9215_08611.
- H(+) + D-fructofuranose 1,6-bisphosphate(4-) + ADP <-> ATP + beta-D-fructofuranose 6-phosphate(2-) in the intracellular. ATP:D-fructose-6-phosphate 1-phosphotransferase (EC 2.7.1.11), encoded by P9215_08611.
- diphosphate(3-) + AMP + acetyl-CoA(4-) <-> CoA + acetate + ATP in the intracellular. Acetate:CoA ligase (AMP-forming) (EC 6.2.1.1), encoded by P9215_07011.
- H(+) + NADH(2-) + 3-phospho-hydroxypyruvate <-> 3-phospho-D-glycerate + NAD(+) in the intracellular. 3-Phospho-D-glycerate:NAD+ 2-oxidoreductase (EC 1.1.1.95), encoded by P9215_15831.
- 3-phospho-D-glycerate <-> 2-phospho-D-glycerate in the intracellular. 2-Phospho-D-glycerate 2,3-phosphomutase (EC 5.4.2.1, 5.4.2.4), encoded by P9215_05961 or P9215_17011.
- H2O + phosphoenolpyruvate <-> 2-phospho-D-glycerate in the intracellular. 2-phospho-D-glycerate hydro-lyase (phosphoenolpyruvate-forming) (EC 4.2.1.11), encoded by P9215_02271.
- H(+) + oxaloacetate + phosphate <-> CO(2) + H2O + phosphoenolpyruvate in the intracellular. phosphate:oxaloacetate carboxy-lyase (adding phosphate;phosphoenolpyruvate-forming) (EC 4.1.1.31), encoded by P9215_18471.
- H(+) + CO(2) + reduced ferredoxin + acetyl-CoA(4-) <-> CoA + oxidized ferredoxin + pyruvate in the intracellular. pyruvate:ferredoxin 2-oxidoreductase (CoA-acetylating) (EC 1.2.7.-, 1.2.7.1), encoded by P9215_04811 or P9215_09601 or P9215_15161 or P9215_15261.
- H2O + pyruvate + ATP <-> 2 H(+) + AMP + phosphoenolpyruvate + phosphate in the intracellular. ATP:pyruvate,water phosphotransferase (EC 2.7.9.2), encoded by P9215_09791.
- (2R)-2-O-phosphonato-3-sulfonatolactate(4-) + H2O <-> (R)-3-sulfolactate + phosphate in the intracellular. (R)-2-phospho-3-sulfolactate phosphohydrolase (EC 3.1.3.71), encoded by P9215_06961.
- L-serine + glyoxylate <-> glycine + 3-hydroxypyruvate in the intracellular. L-Serine:glyoxylate aminotransferase (EC 2.6.1.45), encoded by P9215_09711 or P9215_02821.
- (6R)-5,10-methylenetetrahydrofolate + H2O + glycine <-> L-serine + (6S)-5,6,7,8-tetrahydrofolate in the intracellular. 5,10-Methylenetetrahydrofolate:glycine hydroxymethyltransferase (EC 2.1.2.1), encoded by P9215_02821 or P9215_19601.
- H2O + glycine + 5,10-methylenetetrahydromethanopterin(3-) <-> L-serine + 5,6,7,8-tetrahydromethanopterin(3-) in the intracellular. 5,10-methylenetetrahydromethanopterin:glycine hydroxymethyltransferase (EC 2.1.2.-, 2.1.2.1), encoded by P9215_02821.

Genes: P9215_08761, P9215_02271, P9215_05961, P9215_17011, P9215_08611, P9215_07011, P9215_09711, P9215_02821, P9215_15831, P9215_19601, P9215_18471, P9215_06961, P9215_04811, P9215_09601, P9215_15161, P9215_15261, P9215_09791

Subsystem: Methane metabolism